One subsystem of 1196159.3 (emmamglass/PATHGENN), a genome-scale metabolic model of Listeria monocytogenes serotype 4b str. 81-0558: 12 reactions and 18 genes.
The model file names no subsystems; reactions are grouped by the subsystem or pathway that their identifiers have in BiGG, VMH, KEGG or MetaCyc, so a group may be only a fragment of its pathway.
Identifiers like lmf:LMOf2365_1642 are KEGG genes, often of other species, which seem to stand in for this genome's matching genes.

1. N-Succinyl-LL-2,6-diaminoheptanedioate amidohydrolase, EC 3.5.1.18
   N-Succinyl-L-2,6-diaminopimelate + H2O <=> Succinate + LL-2,6-Diaminopimelate  (cytosol)
   Genes: lmf:LMOf2365_1642 or lmog:BN389_02870 or lacy:A4V08_35160

2. DAPE, EC 5.1.1.7
   LL-2,6-Diaminopimelate <=> meso-2,6-Diaminopimelate  (cytosol)
   Genes: lmw:LMOSLCC2755_2071

3. Udp-N-Acetylmuramoyl-L-Alanyl-D-Glutamate:(L)-Meso-2,6-Diaminoheptanedioate Gamma-Ligase (Adp-Forming), EC 6.3.2.13
   meso-2,6-Diaminopimelate + UDP-N-acetylmuramoyl-L-alanyl-D-glutamate + ATP => UDP-N-acetylmuramoyl-L-alanyl-D-gamma-glutamyl-meso-2-6-diaminopimelate + ADP + Phosphate + H+  (cytosol)
   Genes: lmf:LMOf2365_2070

4. UDP-N-acetylmuramoyl-L-alanyl-D-glutamyl-meso-2,6-diaminopimeloyl-D-alanyl-D-alanine synthetase, EC 6.3.2.10, 6.3.2.15
   Ala-Ala + UDP-N-acetylmuramoyl-L-alanyl-D-gamma-glutamyl-meso-2-6-diaminopimelate + ATP <=> UDP-N-acetylmuramoyl-L-alanyl-D-glutamyl-6-carboxy-L-lysyl-D-alanyl- D-alanine + ADP + Phosphate + H+  (cytosol)
   Genes: hmo:HM1_1592 or lmog:BN389_08840 or kim:G3T16_04170 or dsf:UWK_01734 or halk:CUU95_12670

5. DAP-decarboxylase, EC 4.1.1.20
   H+ + meso-2,6-Diaminopimelate => L-Lysine + CO2  (cytosol)
   Genes: lmf:LMOf2365_1982

6. N6-Acetyl-LL-2,6-diaminoheptanedioate amidohydrolase, EC 3.5.1.47
   N-acetyl-LL-2,6-diaminopimelate + H2O <=> LL-2,6-Diaminopimelate + Acetate  (cytosol)
   Genes: lmf:LMOf2365_1033

7. N-Succinyl-L-2,6-Diaminoheptanedioate:2-Oxoglutarate Amino-Transferase, EC 2.6.1.17
   2-Oxoglutarate + N-Succinyl-L-2,6-diaminopimelate <=> N-Succinyl-L-2-amino-6-oxopimelate + L-Glutamate  (cytosol)
   Genes: lmf:LMOf2365_1610

8. 2-Aminoadipic Aminotransferase, EC 2.6.1.39
   L-2-Aminoadipate + 2-Oxoglutarate <=> 2-Oxoadipate + L-Glutamate  (cytosol)
   Genes: clb:Clo1100_2190 or lmoe:BN418_2525

9. Acetyl-L,L-diaminopimelate aminotransferase, EC 2.6.1.-
   N-acetyl-LL-2,6-diaminopimelate + 2-Oxoglutarate <=> L-2-Acetamido-6-oxopimelate + L-Glutamate  (cytosol)
   Genes: lmf:LMOf2365_1027

10. Acetyl-CoA:L-2,3,4,5-tetrahydrodipicolinate N2-acetyltransferase, EC 2.3.1.89
   H2O + Acetyl-CoA + tetrahydrodipicolinate <=> L-2-Acetamido-6-oxopimelate + CoA  (cytosol)
   Genes: lmf:LMOf2365_1032

11. (S)-2,3,4,5-tetrahydropyridine-2,6-dicarboxylate:NAD(P)+ oxidoreductase, EC 1.3.1.26
   tetrahydrodipicolinate + NAD <=> Dihydrodipicolinate + NADH + H+  (cytosol)
   Genes: lmf:LMOf2365_1936

12. (S)-2,3,4,5-tetrahydropyridine-2,6-dicarboxylate:NAD(P)+ oxidoreductase, EC 1.3.1.26
   NADP + tetrahydrodipicolinate <=> NADPH + H+ + Dihydrodipicolinate  (cytosol)
   Genes: lmf:LMOf2365_1936

Subsystem: Lysine biosynthesis